L-methionine salvage from L-homocysteine in an organism or community that the file does not name
Subsystem of filtered-Reactions.tbl (DriesClose/Validation-PaRMMoSaHN), a genome-scale metabolic model of an organism or community that the file does not name. It holds 4 reactions and 2 genes.

1. S-Adenosyl-L-methionine:L-homocysteine S-methyltransferase, EC 2.1.1.10
   S-Adenosyl-L-methionine + Homocysteine → H+ + L-Methionine + S-Adenosyl-homocysteine  (cytosol)
   Genes: BCPNCO_17115
   KEGG R00650; MetaNetX MNXR100577

2. 5-Methyltetrahydrofolate:L-homocysteine S-methyltransferase, EC 2.1.1.13
   Homocysteine + 5-Methyltetrahydrofolate → L-Methionine + Tetrahydrofolate  (cytosol)
   Genes: BCPNCO_03130
   KEGG R00946; MetaNetX MNXR101481

3. S-methylmethionine homocysteine transmethylase, EC 2.1.1.10
   Homocysteine + S-Methyl-L-methionine → H+ + 2 L-Methionine  (cytosol)
   Genes: BCPNCO_17115
   KEGG R11063; MetaNetX MNXR100578

4. 5-methyltetrahydropteroyltri-L-glutamate:L-selenohomocysteine Se-methyltransferase, EC 2.1.1.13
   Selenohomocysteine + 5-Methyltetrahydropteroyltri-L-glutamate ⇌ Selenomethionine + Tetrahydropteroyltri-L-glutamate  (cytosol)
   Genes: BCPNCO_03130

Genes: BCPNCO_17115, BCPNCO_03130